Alanine, aspartate and glutamate metabolism in Lentilactobacillus parabuchneri
Subsystem of Lactobacillus parabuchneri strain FAM23163 (Tjmoutinho/Lactobacillus), a genome-scale metabolic model of Lentilactobacillus parabuchneri. It holds 13 reactions and 17 genes.
The model file names no subsystems; reactions are grouped by the subsystem or pathway that their identifiers have in BiGG, VMH, KEGG or MetaCyc, so a group may be only a fragment of its pathway.

reaction | equation | compartment | EC | gene rule | PMID
rxn00509_c: Succinate-semialdehyde:NADP+ oxidoreductase | H2O + NADP + 4-Oxobutanoate -> NADPH + Succinate + 2 H+ | cytosol | 1.2.1.16, 1.2.1.79 | 152331_._29_._peg_._454 | -
rxn00345_c: N-Acetyl-L-aspartate amidohydrolase | H2O + N-Acetyl-L-aspartate <-> Acetate + L-Aspartate | cytosol | 3.5.1.15 | 152331_._29_._peg_._1891 | -
rxn00416_c: L-aspartate:L-glutamine amido-ligase (AMP-forming) | H2O + ATP + L-Aspartate + L-Glutamine -> PPi + AMP + L-Glutamate + 2 H+ + L-Asparagine | cytosol | 6.3.5.4 | 152331_._29_._peg_._1932 | -
rxn00187_c: L-Glutamate:ammonia ligase (ADP-forming) | ATP + NH3 + L-Glutamate -> ADP + Phosphate + L-Glutamine + H+ | cytosol | 6.3.1.2 | 152331_._29_._peg_._2003 | -
rxn00085_c: L-Glutamate:NADP+ oxidoreductase (transaminating) | NADP + 2 L-Glutamate <-> NADPH + 2-Oxoglutarate + L-Glutamine + H+ | cytosol | 1.4.1.13 | 152331_._29_._peg_._673 and 152331_._29_._peg_._674 | -
rxn00184_c: L-Glutamate:NADP+ oxidoreductase (deaminating) | H2O + NADP + L-Glutamate <-> NADPH + NH3 + 2-Oxoglutarate + H+ | cytosol | 1.4.1.3, 1.4.1.4 | 152331_._29_._peg_._641 | -
rxn00260_c: L-Aspartate:2-oxoglutarate aminotransferase | 2-Oxoglutarate + L-Aspartate <-> L-Glutamate + Oxaloacetate | cytosol | 2.6.1.1 | 152331_._29_._peg_._1251 or 152331_._29_._peg_._146 or 152331_._29_._peg_._2091 or 152331_._29_._peg_._482 or 152331_._29_._peg_._645 | -
rxn00342_c: L-Asparagine amidohydrolase | H2O + L-Asparagine -> NH3 + L-Aspartate | cytosol | 3.5.1.1, 3.5.1.38 | 152331_._29_._peg_._1266 | -
rxn01434_c: L-Citrulline:L-aspartate ligase (AMP-forming) | ATP + L-Aspartate + Citrulline <-> PPi + AMP + 2 H+ + L-Argininosuccinate | cytosol | 6.3.4.5 | 152331_._29_._peg_._16 | -
rxn00802_c: 2-(Nomega-L-arginino)succinate arginine-lyase (fumarate-forming) | L-Argininosuccinate <-> L-Arginine + Fumarate | cytosol | 4.3.2.1 | 152331_._29_._peg_._15 | -
rxn00347_c: L-Aspartate ammonia-lyase | L-Aspartate <-> NH3 + Fumarate | cytosol | 3.5.1.38, 4.3.1.1 | 152331_._29_._peg_._2361 | -
rxn00508_c: Succinate-semialdehyde:NAD+ oxidoreductase | H2O + NAD + 4-Oxobutanoate -> NADH + Succinate + 2 H+ | cytosol | 1.2.1.16, 1.2.1.24 | 152331_._29_._peg_._454 | -
rxn00113_c: Carbon-dioxide:ammonia ligase (ADP-forming,carbamate-phosphorylating) | H2O + 2 ATP + CO2 + NH3 <-> 2 ADP + Phosphate + 3 H+ + Carbamoylphosphate | cytosol | 6.3.4.16, 6.3.4.16- | 152331_._29_._peg_._1661 | -

Genes: 152331_._29_._peg_._454, 152331_._29_._peg_._1932, 152331_._29_._peg_._15, 152331_._29_._peg_._1891, 152331_._29_._peg_._2003, 152331_._29_._peg_._1661, 152331_._29_._peg_._641, 152331_._29_._peg_._1251, 152331_._29_._peg_._146, 152331_._29_._peg_._2091, 152331_._29_._peg_._482, 152331_._29_._peg_._645, 152331_._29_._peg_._16, 152331_._29_._peg_._673, 152331_._29_._peg_._674, 152331_._29_._peg_._1266, 152331_._29_._peg_._2361